One subsystem of PlantCoreMetabolism v2.0.0 (cropsinsilico/tissue-specific-FBA-models), a genome-scale metabolic model of an organism or community that the file does not name: 5 reactions.

- NH3 + 1.8 ATP + CARBON-DIOXIDE + 0.2 aATP + H2O → 0.4 aADP + 2.8 H+ + 1.6 ADP + CARBAMOYL-P + Pi in the plastid. RXN-13202:carbamoyl-phosphate synthetase I (EC 6.3.4.16), no gene assigned.
- L-ORNITHINE + CARBAMOYL-P ⇌ H+ + L-CITRULLINE + Pi in the plastid. ORNCARBAMTRANSFER-RXN:Ornithine carbamoyltransferase (EC 2.1.3.3), no gene assigned.
- 0.9 ATP + 0.1 aATP + L-ASPARTATE + L-CITRULLINE → 1.55 H+ + AMP + 0.45 bPPI + L-ARGININO-SUCCINATE + 0.55 PPi in the plastid. ARGSUCCINSYN-RXN:argininosuccinate synthetase (EC 6.3.4.5), no gene assigned.
- L-ARGININO-SUCCINATE → 0.07 ARG + 0.93 L-Arginine + Fumarate + 0.07 H+ in the plastid. ARGSUCCINLYA-RXN:Argininosuccinate lyase (EC 4.3.2.1), no gene assigned.
- L-Arginine + H2O → L-ORNITHINE + Urea in the mitochondrion. ARGINASE-RXN:Arginase (EC 3.5.3.1), no gene assigned.

Subsystem: ureacycle